# Cardiolipin Biosynthesis CL(i-12:0/i-15:0/a-15:0/i-17:0) (SMP0052079, PW052987)

Organism: Homo sapiens
Category: Disease

## Reactions and transport
1. NADH + Dihydroxyacetone phosphate + Hydrogen Ion => NAD + Glycerol 3-phosphate; catalysed by Glycerol-3-phosphate dehydrogenase [NAD(+)], cytoplasmic (GPD1)
2. Isododecanoyl-CoA + Glycerol 3-phosphate => Coenzyme A + LPA(i-12:0/0:0); catalysed by Glycerol-3-phosphate acyltransferase 1, mitochondrial (GPAM)
3. LPA(i-12:0/0:0) + Isopentadecanoyl-CoA => Coenzyme A + PA(i-12:0/i-15:0); catalysed by 1-acyl-sn-glycerol-3-phosphate acyltransferase epsilon (AGPAT5)
4. Cytidine triphosphate + PA(i-12:0/i-15:0) => Pyrophosphate + CDP-DG(i-12:0/i-15:0); catalysed by Phosphatidate cytidylyltransferase 2 (CDS2); EC 2.7.7.41
5. Glycerol 3-phosphate + CDP-DG(i-12:0/i-15:0) => PGP(i-12:0/i-15:0) + Cytidine monophosphate; catalysed by CDP-diacylglycerol--glycerol-3-phosphate 3-phosphatidyltransferase, mitochondrial (PGS1); EC 2.7.8.5
6. PGP(i-12:0/i-15:0) + Water => PG(i-12:0/i-15:0) + Phosphate; catalysed by Phosphatidylglycerophosphatase and protein-tyrosine phosphatase 1 (PTPMT1)
7. CDP-DG(a-15:0/i-17:0) + PG(i-12:0/i-15:0) => Cytidine monophosphate + CL(i-12:0/i-15:0/a-15:0/i-17:0); catalysed by Cardiolipin synthase (CRLS1)

## Linked pathways
Glycolysis via Dihydroxyacetone phosphate

## Proteins
Phosphatidate cytidylyltransferase 2 (CDS2, O95674); Cardiolipin synthase (CRLS1, Q9UJA2); CDP-diacylglycerol--glycerol-3-phosphate 3-phosphatidyltransferase, mitochondrial (PGS1, Q32NB8); Glycerol-3-phosphate acyltransferase 1, mitochondrial (GPAM, Q9HCL2); Glycerol-3-phosphate dehydrogenase [NAD(+)], cytoplasmic (GPD1, P21695); Phosphatidylglycerophosphatase and protein-tyrosine phosphatase 1 (PTPMT1, Q8WUK0); 1-acyl-sn-glycerol-3-phosphate acyltransferase epsilon (AGPAT5, Q9NUQ2)

## Metabolites
CDP-DG(a-15:0/i-17:0); CDP-DG(i-12:0/i-15:0); CL(i-12:0/i-15:0/a-15:0/i-17:0); Coenzyme A; Cytidine monophosphate; Cytidine triphosphate; Dihydroxyacetone phosphate; Glycerol 3-phosphate; Hydrogen Ion; Isododecanoyl-CoA; Isopentadecanoyl-CoA; LPA(i-12:0/0:0); NAD; NADH; PA(i-12:0/i-15:0); PG(i-12:0/i-15:0); PGP(i-12:0/i-15:0); Phosphate; Pyrophosphate; Water

## Description
Cardiolipin (CL) is an important component of the inner mitochondrial membrane where it constitutes about 20% of the total lipid composition. It is essential for the optimal function of numerous enzymes that are involved in mitochondrial energy metabolism. (Wikipedia) Cardiolipin biosynthesis occurs mainly in the mitochondria, but there also exists an alternative synthesis route for CDP-diacylglycerol that takes place in the endoplasmic reticulum. This second route may supplement this pathway. All membrane-localized enzymes are coloured dark green in the image. First, dihydroxyacetone phosphate (or glycerone phosphate) from glycolysis is used by the cytosolic enzyme glycerol-3-phosphate dehydrogenase [NAD(+)] to synthesize sn-glycerol 3-phosphate. Second, the mitochondrial outer membrane enzyme glycerol-3-phosphate acyltransferase esterifies an acyl-group to the sn-1 position of sn-glycerol 3-phosphate to form 1-acyl-sn-glycerol 3-phosphate (lysophosphatidic acid or LPA). Third, the enzyme 1-acyl-sn-glycerol-3-phosphate acyltransferase converts LPA into phosphatidic acid (PA or 1,2-diacyl-sn-glycerol 3-phosphate) by esterifying an acyl-group to the sn-2 position of the glycerol backbone. PA is then transferred to the inner mitochondrial membrane to continue cardiolipin synthesis. Fourth, magnesium-dependent phosphatidate cytidylyltransferase catalyzes the conversion of PA into CDP-diacylglycerol. Fifth, CDP-diacylglycerol--glycerol-3-phosphate 3-phosphatidyltransferase synthesizes phosphatidylglycerophosphate (PGP). Sixth, phosphatidylglycerophosphatase and protein-tyrosine phosphatase dephosphorylates PGP to form phosphatidylglycerol (PG). Last, cardiolipin synthase catalyzes the synthesis of cardiolipin by transferring a phosphatidyl group from a second CDP-diacylglycerol to PG. It requires a divalent metal cation cofactor. Newly synthesized cardiolipins undergo remodeling, a process carried out by the enzyme tafazzin. A mutated tafazzin gene disrupts this post-synthetic remodeling and causes Barth syndrome (BTHS), an X-linked human disease (PMID: 16973164). BTHS patients seem to lack acyl specificity and consequently, many potential cardiolipin species can exist (PMID: 16226238).

## References
PMID 16678169, PMID 21173190, PMID 22409430, PMID 18238778, PMID 16460752, PMID 24549054, PMID 7772607, PMID 14702039, PMID 17974005